Path2Models BMID000000142780: Polycyclic aromatic hydrocarbon degradation
Organism: Fibrella aestuarina BUZ 2
1 reaction and 1 gene.
The model assigns no subsystems; reactions are grouped by the KEGG pathway of their KEGG reaction, so a group may be only a fragment of its pathway. Arrows are two-way because the pipeline did not curate directions.

1. Protocatechuate:oxygen 3,4-oxidoreductase (decyclizing), EC 1.13.11.3
   2 H(+) + 3-carboxy-cis,cis-muconate(3-) <=> 3,4-dihydroxybenzoate + dioxygen  (intracellular)
   Genes: FAES_0178